One subsystem of halo_metacycmodel_100 (Halo-GEM), a genome-scale metabolic model of an organism that the file does not name: 5 reactions and 5 genes.

reaction | equation | compartment | EC | gene rule | PMID
glutaminase;glutaminase B | L-glutamine + H2O => ammonium + L-glutamate | system | 3.5.1.38, 3.5.1.2 | TD01GL001524 | -
glutamate 5-kinase;gamma-glutamyl kinase | ATP + L-glutamate => ADP + gamma-L-glutamyl 5-phosphate | system | 2.7.2.11 | TD01GL000301 | -
glutamate-5-semialdehyde dehydrogenase;gamma-glutamyl phosphate reductase | gamma-L-glutamyl 5-phosphate + NADPH + H+ => L-glutamate-5-semialdehyde + NADP+ + phosphate | system | 1.2.1.41 | TD01GL001559 | -
ornithine aminotransferase;ornithine delta-transaminase;ornithine delta-aminotransferase;ornithine-delta-aminotransferase | 2-oxoglutarate + L-ornithine <=> L-glutamate + L-glutamate-5-semialdehyde | system | 2.6.1.13 | TD01GL002787 | -
L-ornithine carbamoyltransferase;ornithine carbamoyltransferase, catabolic | carbamoyl phosphate + L-ornithine <=> L-citrulline + H+ + phosphate | system | 2.1.3.3 | TD01GL001264 | -

Subsystem: L-citrulline biosynthesis